One subsystem of Path2Models BMID000000141027, a genome-scale metabolic model of Halalkalicoccus jeotgali (strain DSM 18796 / CECT 7217 / JCM 14584 / KCTC 4019 / B3): 3 reactions and 6 genes.
The model assigns no subsystems; reactions are grouped by the KEGG pathway of their KEGG reaction, so a group may be only a fragment of its pathway. Arrows are two-way because the pipeline did not curate directions.

reaction | equation | compartment | EC | gene rule | PMID
Pyridoxal 5-phosphate synthase | H(+) + pyridoxal 5'-phosphate + 3 H2O + L-glutamate + phosphate ⇌ D-ribulose 5-phosphate(2-) + L-glutamine zwitterion + D-glyceraldehyde 3-phosphate | intracellular | 4.3.3.6 | pdxT or pdxS | -
NAD-dependent threonine 4-phosphate dehydrogenase | 2 H(+) + NADH(2-) + (2S)-2-amino-3-oxo-4-(phosphonatooxy)butanoate ⇌ 4-(phosphonooxy)-L-threonine + NAD(+) | intracellular | 1.1.1.262 | pdxA | -
O-Phospho-4-hydroxy-L-threonine phospho-lyase (adding water) | H2O + 4-(phosphonooxy)-L-threonine ⇌ 4-hydroxy-L-threonine + phosphate | intracellular | 4.2.3.1 | thrC or HACJB3_RS01485 or thrC or HACJB3_RS11735 | -

Genes: pdxT, pdxS, thrC, HACJB3_RS01485, HACJB3_RS11735, pdxA

Subsystem: Vitamin B6 metabolism